AGORA2 Escherichia coli O157 H str 493 89: Lipopolysaccharide biosynthesis
Organism: Escherichia coli O157 H str 493 89
30 reactions and 22 genes.

1. 3-deoxy-D-manno-octulosonic-acid 8-phosphate synthease, reversible (KDOPSr), EC 2.5.1.55
   D-Arabinose 5-phosphate + Water + Phosphoenolpyruvate <-> 3-Deoxy-D-manno-octulosonate 8-phosphate + hydrogenphosphate  (cytosol)
   Genes: KEQ_RS0108310
   MetaNetX MNXR3176

2. 3-deoxy-manno-octulosonate-8-phosphatase (KDOPP), EC 3.1.3.45
   Water + 3-Deoxy-D-manno-octulosonate 8-phosphate -> 3-Deoxy-D-manno-2-octulosonate + hydrogenphosphate  (cytosol)
   Genes: KEQ_RS0103605
   MetaNetX MNXR3175

3. 3-deoxy-manno-octulosonate cytidylyltransferase (KDOCT2), EC 2.7.7.38
   CTP + 3-Deoxy-D-manno-2-octulosonate -> CMP-3-deoxy-D-manno-octulosonate + Diphosphate  (cytosol)
   Genes: KEQ_RS0109270
   MetaNetX MNXR69298

4. 3-deoxy-D-manno-octulosonic acid transferase (CDOSKT), EC 2.4.99.13
   CMP-3-deoxy-D-manno-octulosonate + KDO-lipid IV(A) <-> CMP + proton + KDO(2)-lipid IV(A)  (cytosol)
   MetaNetX MNXR3620

5. Endotoxin Synthesis (lauroyl transferase) (EDTXS1), EC 2.3.1.-
   Dodecanoyl-ACP (n-C12:0ACP) + KDO(2)-lipid IV(A) -> acyl carrier protein + KDO(2)-lipid IV(A) with laurate  (cytosol)
   Genes: KEQ_RS0115380 or KEQ_RS0121030 or KEQ_RS0112475 or KEQ_RS0117080
   MetaNetX MNXR37169

6. Endotoxin Synthesis (myristoyl transferase) (EDTXS2), EC 2.3.1.-
   KDO(2)-lipid IV(A) with laurate + Myristoyl-ACP (n-C14:0ACP) -> acyl carrier protein + KDO(2)-lipid (A)  (cytosol)
   MetaNetX MNXR26675

7. heptosyltransferase I (LPS core synthesis) (HEPT1), EC 2.4.1.-
   ADP-L-glycero-D-manno-heptose + KDO(2)-lipid (A) -> ADP + proton + heptosyl-kdo2-lipidA  (cytosol)
   Genes: KEQ_RS0120080
   MetaNetX MNXR2941

8. heptosyltransferase II (LPS core synthesis) (HEPT2), EC 2.4.1.-
   ADP-L-glycero-D-manno-heptose + heptosyl-kdo2-lipidA -> ADP + proton + heptosyl-heptosyl-kdo2-lipidA  (cytosol)
   Genes: KEQ_RS0120085
   MetaNetX MNXR2942

9. LPS heptose kinase I (LPS core synthesis) (HEPK1), EC 2.7.1.166
   ATP + heptosyl-heptosyl-kdo2-lipidA -> ADP + proton + phospho-heptosyl-heptosyl-kdo2-lipidA  (cytosol)
   Genes: KEQ_RS0120050
   MetaNetX MNXR69227

10. heptosyltransferase III (LPS core synthesis) (HEPT3), EC 2.4.1.-
   ADP-L-glycero-D-manno-heptose + phospho-heptosyl-heptosyl-kdo2-lipidA -> ADP + proton + heptosyl-phospho-heptosyl-heptosyl-kdo2-lipidA  (cytosol)
   Genes: KEQ_RS0120040
   MetaNetX MNXR83108

11. LPS heptose kinase II (LPS core synthesis) (HEPK2), EC 2.7.1.167
   ATP + heptosyl-phospho-heptosyl-heptosyl-kdo2-lipidA -> ADP + proton + phospho-heptosyl-phospho-heptosyl-heptosyl-kdo2-lipidA  (cytosol)
   Genes: KEQ_RS0120060
   MetaNetX MNXR69228

12. 3-deoxy-D-manno-octulosonic acid transferase III (LPS core biosynthesis) (MOAT3C), EC 2.4.99.12
   CMP-3-deoxy-D-manno-octulosonate + phospho-heptosyl-phospho-heptosyl-heptosyl-kdo2-lipidA -> CMP + proton + kdo-phospho-heptosyl-phospho-heptosyl-heptosyl-kdo2-lipidA  (cytosol)
   MetaNetX MNXR69478

13. rhamnosyltransferase I (LPS core biosynthesis) (RHAT1), EC 2.4.1.-
   dTDP-L-rhamnose + kdo-phospho-heptosyl-phospho-heptosyl-heptosyl-kdo2-lipidA -> dTDP + proton + inner core oligosaccharide lipid A (E coli)  (cytosol)
   MetaNetX MNXR94267

14. glucosyltransferase I (LPS core synthesis) (GLCTR1), EC 2.4.1.-
   inner core oligosaccharide lipid A (E coli) + UDPglucose -> glucosyl-inner core oligosaccharide lipid A + proton + UDP  (cytosol)
   Genes: KEQ_RS0120045
   MetaNetX MNXR94192

15. galactosyltransferase I (LPS core synthesis) (GALT1), EC 2.4.1.-
   glucosyl-inner core oligosaccharide lipid A + UDPglucose -> galactosyl-glucosyl-inner core oligosaccharide lipid A + proton + UDP  (cytosol)
   MetaNetX MNXR69104

16. glucosyltransferase II (LPS core synthesis) (GLCTR2), EC 2.4.1.-
   galactosyl-glucosyl-inner core oligosaccharide lipid A + UDPglucose -> glucosyl-galactosyl-glucosyl-inner core oligosaccharide lipid A + proton + UDP  (cytosol)
   Genes: KEQ_RS0120055
   MetaNetX MNXR69158

17. glucosyltransferase III (LPS core synthesis) (GLCTR3), EC 2.4.1.-
   glucosyl-galactosyl-glucosyl-inner core oligosaccharide lipid A + UDPglucose -> glucosyl-glucosyl-galactosyl-glucosyl-inner core oligosaccharide lipid A + proton + UDP  (cytosol)
   MetaNetX MNXR69159

18. heptosyltransferase IV (LPS core synthesis) (HEPT4), EC 2.4.1.56
   ADP-L-glycero-D-manno-heptose + glucosyl-glucosyl-galactosyl-glucosyl-inner core oligosaccharide lipid A -> ADP + core oligosaccharide lipid A + proton  (cytosol)
   Genes: KEQ_RS0120070
   MetaNetX MNXR83109

19. 3-deoxy-D-manno-octulosonic acid transferase (MOAT), EC 2.4.99.12
   CMP-3-deoxy-D-manno-octulosonate + 2,3,23-Tetrakis(beta-hydroxymyristoyl)-D-glucosaminyl-1,6-beta-D-glucosamine 1,4-bisphosphate -> CMP + proton + KDO-lipid IV(A)  (cytosol)
   MetaNetX MNXR3619

20. sedoheptulose 7-phosphate isomerase (reversible) (S7PIr), EC 5.3.1.-
   Sedoheptulose 7-phosphate <-> D-Glycero-D-manno-heptose 7-phosphate  (cytosol)
   MetaNetX MNXR19002

21. D-glycero-D-manno-heptose 7-phosphate kinase (GMHEPK), EC 2.7.1.167, 2.7.7.70
   ATP + D-Glycero-D-manno-heptose 7-phosphate -> ADP + D-Glycero-D-manno-heptose 1,7-bisphosphate + proton  (cytosol)
   MetaNetX MNXR58824

22. D-glycero-D-manno-heptose 1,7-bisphosphate phosphatase (GMHEPPA), EC 3.1.3.82, 3.1.3.83
   D-Glycero-D-manno-heptose 1,7-bisphosphate + Water -> D-Glycero-D-manno-heptose 1-phosphate + hydrogenphosphate  (cytosol)
   Genes: KEQ_RS0104575
   MetaNetX MNXR2786

23. D-glycero-D-manno-hepose 1-phosphate adenyltransferase (GMHEPAT), EC 2.7.1.167, 2.7.7.70
   ATP + D-Glycero-D-manno-heptose 1-phosphate + proton -> ADP-D-glycero-D-manno-heptose + Diphosphate  (cytosol)
   MetaNetX MNXR74523

24. ADP-D-glycero-D-manno-heptose epimerase (AGMHE), EC 5.1.3.20
   ADP-D-glycero-D-manno-heptose -> ADP-L-glycero-D-manno-heptose  (cytosol)
   Genes: KEQ_RS0120090
   MetaNetX MNXR74422

25. dTDP-4-dehydrorhamnose reductase, reversible (TDPDRRr), EC 1.1.1.133
   dTDP-4-dehydro-6-deoxy-L-mannose(2-) + proton + Nicotinamide adenine dinucleotide phosphate - reduced <-> dTDP-L-rhamnose + Nicotinamide adenine dinucleotide phosphate  (cytosol)
   MetaNetX MNXR69950

26. UDP-3-O-acetylglucosamine deacetylase (UHGADA), EC 3.5.1.108
   Water + UDP-3-O-(3-hydroxytetradecanoyl)-N-acetylglucosamine -> Acetate + UDP-3-O-(3-hydroxytetradecanoyl)-D-glucosamine  (cytosol)
   Genes: KEQ_RS0105085
   MetaNetX MNXR56025

27. UDP-3-O-(3-hydroxymyristoyl)glucosamine acyltransferase (U23GAAT), EC 2.3.1.191
   (R)-3-Hydroxytetradecanoyl-[acyl-carrier protein] + UDP-3-O-(3-hydroxytetradecanoyl)-D-glucosamine -> acyl carrier protein + proton + UDP-2,3-bis(3-hydroxytetradecanoyl)glucosamine  (cytosol)
   Genes: KEQ_RS0104685
   MetaNetX MNXR38093

28. Lipid A disaccaride synthase (LPADSS), EC 2.4.1.182
   2,3-Bis(3-hydroxytetradecanoyl)-beta-D-glucosaminyl 1-phosphate + UDP-2,3-bis(3-hydroxytetradecanoyl)glucosamine -> proton + Lipid A Disaccharide + UDP  (cytosol)
   Genes: KEQ_RS0104670
   MetaNetX MNXR55674

29. Tetraacyldisaccharide 4kinase (TDSK), EC 2.7.1.130
   ATP + Lipid A Disaccharide -> ADP + proton + 2,3,23-Tetrakis(beta-hydroxymyristoyl)-D-glucosaminyl-1,6-beta-D-glucosamine 1,4-bisphosphate  (cytosol)
   Genes: KEQ_RS0109255
   MetaNetX MNXR5010

30. UDP-sugar hydrolase (USHD), EC 3.6.1.45
   Water + UDP-2,3-bis(3-hydroxytetradecanoyl)glucosamine -> 2 proton + 2,3-Bis(3-hydroxytetradecanoyl)-beta-D-glucosaminyl 1-phosphate + UMP  (cytosol)
   Genes: KEQ_RS0105985
   MetaNetX MNXR5314